Aminobenzoate degradation in Melissococcus plutonius (strain ATCC 35311 / CIP 104052 / LMG 20360 / NCIMB 702443)
Subsystem of Path2Models BMID000000141082, a genome-scale metabolic model of Melissococcus plutonius (strain ATCC 35311 / CIP 104052 / LMG 20360 / NCIMB 702443). It holds 2 reactions and 2 genes.
The model assigns no subsystems; reactions are grouped by the KEGG pathway of their KEGG reaction, so a group may be only a fragment of its pathway. Arrows are two-way because the pipeline did not curate directions.

1. 4-Nitrophenyl phosphate phosphohydrolase (MNXR6332_i), EC 3.1.3.1, 3.1.3.2, 3.1.3.41
   H2O + 4-nitrophenyl phosphate ⇌ H(+) + 4-nitrophenolate + phosphate  (intracellular)
   Genes: MPTP_1184

2. Benzoyl phosphate phosphohydrolase (MNXR59251_i), EC 3.6.1.7
   H2O + Benzoyl phosphate ⇌ 2 H(+) + benzoate + phosphate  (intracellular)
   Genes: MPTP_1223

Genes: MPTP_1184, MPTP_1223